SRR9221912.asm1 (Gibbons-Lab/2021_microbiome_course_data): Glyoxylate and dicarboxylate metabolism
Organism: an organism or community that the file does not name
6 reactions and 9 genes.
The model file names no subsystems; reactions are grouped by the subsystem or pathway that their identifiers have in BiGG, VMH, KEGG or MetaCyc, so a group may be only a fragment of its pathway.

1. 2-dehydro-3-deoxy-phosphogluconate aldolase (DDPGA), EC 4.1.3.16, 4.1.3.42
   4 Hydroxy 2 oxoglutarate ⇌ Glyoxylate + Pyruvate  (cytosol)
   Genes: k141_11_12 and k141_25_3

2. Glyoxylate oxidase (GLXO1)
   Glyoxylate + H2O + Nicotinamide adenine dinucleotide → 2 H+ + Nicotinamide adenine dinucleotide - reduced + Oxalate  (cytosol)
   Genes: k141_12_30 or k141_24_5

3. Serine-glyoxilate aminotransferase (SPT_syn), EC 2.6.1.45
   Glyoxylate + L-Serine ⇌ Glycine + Hydroxypyruvate  (cytosol)

4. Glycine oxidase (GLYO1), EC 1.4.3.19, 1.4.3.3
   Glycine + H2O + O2 → Glyoxylate + Hydrogen peroxide + Ammonium  (cytosol)
   Genes: k141_49_182

5. Glycolate oxidase (GLYCTO1), EC 1.1.3.15
   Glycolate + O2 → Glyoxylate + Hydrogen peroxide  (cytosol)
   Genes: k141_28_164 or k141_28_165

6. (3R)-3-Hydroxybutanoyl-CoA hydro-lyase (HBCHLR), EC 4.2.1.55
   (R)-3-Hydroxybutyryl-CoA ⇌ Crotonoyl-CoA + H2O  (cytosol)
   Genes: k141_18_16 or k141_47_473

Genes: k141_11_12, k141_25_3, k141_12_30, k141_24_5, k141_28_164, k141_28_165, k141_49_182, k141_18_16, k141_47_473